Cardiolipin Biosynthesis CL(18:4(6Z,9Z,12Z,15Z)/22:6(4Z,7Z,10Z,13Z,16Z,19Z)/18:0/22:5(7Z,10Z,13Z,16Z,19Z)) (SMP0342991)

Organism: Mus musculus
Category: Metabolite Pathway / Metabolic

Description:
Cardiolipin (CL) is an important component of the inner mitochondrial membrane where it constitutes about 20% of the total lipid composition. It is essential for the optimal function of numerous enzymes that are involved in mitochondrial energy metabolism (Wikipedia). Cardiolipin biosynthesis occurs mainly in the mitochondria, but there also exists an alternative synthesis route for CDP-diacylglycerol that takes place in the endoplasmic reticulum. This second route may supplement this pathway. All membrane-localized enzymes are coloured dark green in the image. First, dihydroxyacetone phosphate (or glycerone phosphate) from glycolysis is used by the cytosolic enzyme glycerol-3-phosphate dehydrogenase [NAD(+)] to synthesize sn-glycerol 3-phosphate. Second, the mitochondrial outer membrane enzyme glycerol-3-phosphate acyltransferase esterifies an acyl-group to the sn-1 position of sn-glycerol 3-phosphate to form 1-acyl-sn-glycerol 3-phosphate (lysophosphatidic acid or LPA). Third, the enzyme 1-acyl-sn-glycerol-3-phosphate acyltransferase converts LPA into phosphatidic acid (PA or 1,2-diacyl-sn-glycerol 3-phosphate) by esterifying an acyl-group to the sn-2 position of the glycerol backbone. PA is then transferred to the inner mitochondrial membrane to continue cardiolipin synthesis. Fourth, magnesium-dependent phosphatidate cytidylyltransferase catalyzes the conversion of PA into CDP-diacylglycerol. Fifth, CDP-diacylglycerol--glycerol-3-phosphate 3-phosphatidyltransferase synthesizes phosphatidylglycerophosphate (PGP). Sixth, phosphatidylglycerophosphatase and protein-tyrosine phosphatase dephosphorylates PGP to form phosphatidylglycerol (PG). Last, cardiolipin synthase catalyzes the synthesis of cardiolipin by transferring a phosphatidyl group from a second CDP-diacylglycerol to PG. It requires a divalent metal cation cofactor.

References:
PMID 3027100, PMID 3755721, PMID 3015943, PMID 1721057, PMID 16682971, PMID 16141072